Primary bile acid biosynthesis in [Eubacterium] sp. ER2 (metagenomic species pangenome msp_1084)
Subsystem of Gut microbiome atlas model msp_1084, a genome-scale metabolic model of [Eubacterium] sp. ER2 (metagenomic species pangenome msp_1084). It holds 4 reactions.
The model file names no subsystems; reactions are grouped by the subsystem or pathway that their identifiers have in BiGG, VMH, KEGG or MetaCyc, so a group may be only a fragment of its pathway.

1. Taurocholate amidohydrolase, EC 3.5.1.24
   H2O + Taurocholate <=> Taurine + Cholate  (cytosol)

2. chenodeoxycholoyltaurine amidohydrolase, EC 3.5.1.24, 3.5.1.74
   H2O + Taurochenodeoxycholate <=> Taurine + Chenodiol  (cytosol)

3. Glycochenodeoxycholate amidohydrolase, EC 3.5.1.24
   H2O + Glycochenodeoxycholate <=> Glycine + Chenodiol  (cytosol)

4. Glycocholate amidohydrolase, EC 3.5.1.24
   H2O + Glycocholate <=> Glycine + Cholate  (cytosol)